adenosine nucleotides degradation II in Bacteroides caecimuris
Subsystem of I48 (AGStecher/OMM12-Resource), a genome-scale metabolic model of Bacteroides caecimuris. It holds 26 reactions and 2 genes.

- H2O + AMP → Phosphate + Adenosine in the cytosol. Adenosine 5'-monophosphate phosphohydrolase (EC 3.1.3.5), encoded by QQR18680_1.
- Phosphate + Adenosine ⇌ Adenine + Ribose 1-phosphate in the cytosol. Adenosine:phosphate alpha-D-ribosyltransferase (EC 2.4.2.1), encoded by QQR16401_1.
- Phosphate + Deoxyadenosine ⇌ Adenine + deoxyribose-1-phosphate in the cytosol. Deoxyadenosine:orthophosphate ribosyltransferase (EC 2.4.2.1), encoded by QQR16401_1.
- Phosphate + Deoxyguanosine ⇌ Guanine + deoxyribose-1-phosphate in the cytosol. Deoxyguanosine:orthophosphate ribosyltransferase (EC 2.4.2.1), encoded by QQR16401_1.
- Phosphate + Guanosine ⇌ Ribose 1-phosphate + Guanine in the cytosol. guanosine:phosphate alpha-D-ribosyltransferase (EC 2.4.2.1), encoded by QQR16401_1.
- Phosphate + Inosine ⇌ Ribose 1-phosphate + HYXN in the cytosol. inosine:phosphate alpha-D-ribosyltransferase (EC 2.4.2.1), encoded by QQR16401_1.
- Phosphate + Deoxyinosine ⇌ HYXN + deoxyribose-1-phosphate in the cytosol. Deoxyinosine:orthophosphate ribosyltransferase (EC 2.4.2.1), encoded by QQR16401_1.
- Phosphate + Deoxyuridine ⇌ Uracil + deoxyribose-1-phosphate in the cytosol. deoxyuridine:orthophosphate 2-deoxy-D-ribosyltransferase (EC 2.4.2.1), encoded by QQR16401_1.
- Phosphate + Nebularine ⇌ Ribose 1-phosphate + Purine in the cytosol. purine-nucleoside:phosphate ribosyltransferase (EC 2.4.2.1), encoded by QQR16401_1.
- H2O + CMP → Phosphate + Cytidine in the cytosol. Cytidine-5'-monophosphate phosphohydrolase (EC 3.1.3.5), encoded by QQR18680_1.
- H2O + UMP → Phosphate + Uridine in the cytosol. Uridine 5'-monophosphate phosphohydrolase (EC 3.1.3.5), encoded by QQR18680_1.
- H2O + IMP → Phosphate + Inosine in the cytosol. Inosine 5'-monophosphate phosphohydrolase (EC 3.1.3.5), encoded by QQR18680_1.
- H2O + GMP → Phosphate + Guanosine in the cytosol. Guanosine 5'-monophosphate phosphohydrolase (EC 3.1.3.5), encoded by QQR18680_1.
- H2O + dTMP → Phosphate + Thymidine in the cytosol. Thymidylate 5'-phosphohydrolase (EC 3.1.3.5), encoded by QQR18680_1.
- H2O + dCMP → Phosphate + Deoxycytidine in the cytosol. 2'-Deoxycytidine 5'-monophosphate phosphohydrolase (EC 3.1.3.5), encoded by QQR18680_1.
- H2O + dGMP → Phosphate + Deoxyguanosine in the cytosol. 2'-Deoxyguanosine 5'-monophosphate phosphohydrolase (EC 3.1.3.5), encoded by QQR18680_1.
- H2O + dAMP → Phosphate + Deoxyadenosine in the cytosol. 2'-Deoxyadenosine 5'-monophosphate phosphohydrolase (EC 3.1.3.5), encoded by QQR18680_1.
- H2O + dUMP → Phosphate + Deoxyuridine in the cytosol. 2'-Deoxyuridine 5'-monophosphate phosphohydrolase (EC 3.1.3.5), encoded by QQR18680_1.
- H2O + Nicotinamide ribonucleotide → Phosphate + N-Ribosylnicotinamide in the cytosol. Nicotinamide ribonucleotide phosphohydrolase (EC 3.1.3.5), encoded by QQR18680_1.
- Phosphate + N-Ribosylnicotinamide → H+ + Ribose 1-phosphate + Nicotinamide in the cytosol. N-Ribosylnicotinamide:orthophosphate ribosyltransferase (EC 2.4.2.1), encoded by QQR16401_1.
- H2O + XMP → Phosphate + Xanthosine in the cytosol. Xanthosine 5'-phosphate phosphohydrolase (EC 3.1.3.5), encoded by QQR18680_1.
- Phosphate + Xanthosine → Ribose 1-phosphate + XAN in the cytosol. Xanthosine:orthophosphate ribosyltransferase (EC 2.4.2.1), encoded by QQR16401_1.
- H2O + Nicotinate ribonucleotide → Phosphate + Nicotinate D-ribonucleoside in the cytosol. Nicotinate D-ribonucleotide phosphohydrolase (EC 3.1.3.5), encoded by QQR18680_1.
- Phosphate + Nicotinate D-ribonucleoside → H+ + Ribose 1-phosphate + Niacin in the cytosol. Nicotinate D-ribonucleoside:orthophosphate ribosyltransferase (EC 2.4.2.1), encoded by QQR16401_1.
- H2O + 5'-Ribonucleotide → H+ + Phosphate + Ribonucleoside in the cytosol. 5'-ribonucleotide phosphohydrolase (EC 3.1.3.5), encoded by QQR18680_1.
- H2O + dIMP → Phosphate + Deoxyinosine in the cytosol. 5'-nucleotidase (dIMP) (EC 3.1.3.5), encoded by QQR18680_1.